# Metabolic pathways - Klebsiella variicola DX120E (part 11 of 11)
KEGG pathway kvd01100
Organism: Klebsiella variicola DX120E (Prokaryotes > Bacteria > Enterobacteria > Klebsiella)
Projected from a reference pathway through KEGG orthologs, so not all of it need apply to this organism.

Further reactions
  MurAc(oyl-L-Ala-D-gamma-Glu-L-Lys-D-Ala-D-Ala)-diphospho-undecaprenol <=> Undecaprenyl-diphospho-N-acetylmuramoyl-(N-acetylglucosamine)-L-alanyl-gamma-D-glutamyl-L-lysyl-D-alanyl-D-alanine. MurAc(oyl-L-Ala-D-gamma-Glu-L-Lys-D-Ala-D-Ala)-diphospho-undecaprenol + UDP-N-acetyl-alpha-D-glucosamine <=> Undecaprenyl-diphospho-N-acetylmuramoyl-(N-acetylglucosamine)-L-alanyl-gamma-D-glutamyl-L-lysyl-D-alanyl-D-alanine + UDP (R05662, EC 2.4.1.227). Catalysed by UDP-N-acetylglucosamine--N-acetylmuramyl-(pentapeptide) pyrophosphoryl-undecaprenol N-acetylglucosamine transferase: KR75_12255.
  XTP <=> Xanthosine 5'-phosphate. XTP + H2O <=> Xanthosine 5'-phosphate + Diphosphate (R02720, EC 3.6.1.66). Catalysed by XTP/dITP diphosphohydrolase: KR75_04495.
  L-Sorbose <=> Sorbose 1-phosphate. Protein N(pi)-phospho-L-histidine + L-Sorbose <=> Protein histidine + Sorbose 1-phosphate (R04076, EC 2.7.1.206). Catalysed by sorbose PTS system EIIA component: KR75_09560; sorbose PTS system EIIB component: KR75_09555; sorbose PTS system EIIC component: KR75_09550; sorbose PTS system EIID component: KR75_09545.
  Pantetheine <=> Pantetheine 4'-phosphate. ATP + Pantetheine <=> ADP + Pantetheine 4'-phosphate (R02971, EC 2.7.1.33). Catalysed by type I pantothenate kinase: KR75_09295.
  3-Mercaptolactate <=> Mercaptopyruvate. 3-Mercaptolactate + NAD+ <=> Mercaptopyruvate + NADH + H+ (R03104, EC 1.1.1.27). Catalysed by L-lactate dehydrogenase: KR75_20665.
  UDP-N-acetylmuramoyl-L-alanine <=> UDP-N-acetylmuramate. ATP + UDP-N-acetylmuramate + L-Alanine <=> ADP + Orthophosphate + UDP-N-acetylmuramoyl-L-alanine (R03193, EC 6.3.2.8). Catalysed by UDP-N-acetylmuramate--alanine ligase: KR75_12260.
  O-Acetyl-L-homoserine <=> L-Cystathionine. O-Acetyl-L-homoserine + L-Cysteine <=> L-Cystathionine + Acetate (R03217, EC 2.5.1.48). Catalysed by cystathionine gamma-synthase: KR75_08705.
  3-Hydroxyphenylacetate <=> 3,4-Dihydroxyphenylacetate. 3-Hydroxyphenylacetate + Oxygen + NADH + H+ <=> 3,4-Dihydroxyphenylacetate + NAD+ + H2O (R03299, EC 1.14.14.9). Catalysed by 4-hydroxyphenylacetate 3-monooxygenase: KR75_11405; flavin reductase (NADH): KR75_11400.
  2-Carboxy-2,5-dihydro-5-oxofuran-2-acetate <=> 3-Carboxy-cis,cis-muconate (R03307, EC 5.5.1.2). Catalysed by 3-carboxy-cis,cis-muconate cycloisomerase: KR75_20085.
  3-Carboxy-cis,cis-muconate <=> 3,4-Dihydroxybenzoate. 3,4-Dihydroxybenzoate + Oxygen <=> 3-Carboxy-cis,cis-muconate (R01631, EC 1.13.11.3). Catalysed by protocatechuate 3,4-dioxygenase, alpha subunit: KR75_22560; protocatechuate 3,4-dioxygenase, beta subunit: KR75_22555.
  (R)-3-(4-Hydroxyphenyl)lactate <=> 3-(4-Hydroxyphenyl)pyruvate. (R)-3-(4-Hydroxyphenyl)lactate + NAD+ <=> 3-(4-Hydroxyphenyl)pyruvate + NADH + H+ (R03337, EC 1.1.1.237). Catalysed by hydroxycarboxylate dehydrogenase B: KR75_23335.
  (R)-3-(4-Hydroxyphenyl)lactate <=> 3-(4-Hydroxyphenyl)pyruvate. (R)-3-(4-Hydroxyphenyl)lactate + NADP+ <=> 3-(4-Hydroxyphenyl)pyruvate + NADPH + H+ (R03339, EC 1.1.1.237). Catalysed by hydroxycarboxylate dehydrogenase B: KR75_23335.
  3-(2,3-Dihydroxyphenyl)propanoate <=> 2-Hydroxy-6-oxonona-2,4-diene-1,9-dioate. 3-(2,3-Dihydroxyphenyl)propanoate + Oxygen <=> 2-Hydroxy-6-oxonona-2,4-diene-1,9-dioate (R04376, EC 1.13.11.16). Catalysed by 2,3-dihydroxyphenylpropionate 1,2-dioxygenase: mhpB.
  2-Carboxy-2,5-dihydro-5-oxofuran-2-acetate <=> 2-Oxo-2,3-dihydrofuran-5-acetate. 2-Carboxy-2,5-dihydro-5-oxofuran-2-acetate <=> 2-Oxo-2,3-dihydrofuran-5-acetate + CO2 (R03470, EC 4.1.1.44). Catalysed by 4-carboxymuconolactone decarboxylase: KR75_04185, KR75_08715, KR75_18470, KR75_20095, KR75_20385, KR75_20740.
  2',3'-Cyclic AMP <=> 3'-AMP. 2',3'-Cyclic AMP + H2O <=> 3'-AMP (R03537, EC 3.1.4.16). Catalysed by 2',3'-cyclic-nucleotide 2'-phosphodiesterase / 3'-nucleotidase: KR75_10545.
  3'-AMP <=> Adenosine. 3'-AMP + H2O <=> Adenosine + Orthophosphate (R01562, EC 3.1.3.6). Catalysed by 2',3'-cyclic-nucleotide 2'-phosphodiesterase / 3'-nucleotidase: KR75_10545; 5'/3'-nucleotidase: KR75_03160.
  2',3'-Cyclic UMP <=> 3'-UMP. 2',3'-Cyclic UMP + H2O <=> 3'-UMP (R03538, EC 3.1.4.16). Catalysed by 2',3'-cyclic-nucleotide 2'-phosphodiesterase / 3'-nucleotidase: KR75_10545.
  3'-UMP <=> Uridine. 3'-UMP + H2O <=> Uridine + Orthophosphate (R01877, EC 3.1.3.6). Catalysed by 2',3'-cyclic-nucleotide 2'-phosphodiesterase / 3'-nucleotidase: KR75_10545; 5'/3'-nucleotidase: KR75_03160.
  Carbamate <=> Carbamoyl phosphate. ATP + Carbamate <=> ADP + Carbamoyl phosphate (R01395, EC 6.3.5.5). Catalysed by carbamoyl-phosphate synthase large subunit: KR75_11955; carbamoyl-phosphate synthase small subunit: KR75_11950.
  D-Allulose 6-phosphate <=> D-Fructose 6-phosphate (R09031, EC 5.1.3.-). Catalysed by D-allulose-6-phosphate 3-epimerase: KR75_21385.
  L-Selenocysteine <=> L-Alanine + Hydrogen selenide. L-Selenocysteine + Reduced acceptor <=> Hydrogen selenide + L-Alanine + Acceptor (R03599, EC 4.4.1.16). Catalysed by cysteine desulfurase / selenocysteine lyase: KR75_23665, KR75_25890.
  Hydrogen selenide <=> Selenophosphoric acid. ATP + Hydrogen selenide + H2O <=> AMP + Selenophosphoric acid + Orthophosphate (R03595, EC 2.7.9.3). Catalysed by selenide, water dikinase: KR75_18610.
  Selenophosphoric acid <=> L-Selenocysteinyl-tRNA(Sec). L-Seryl-tRNA(Sec) + Selenophosphoric acid <=> L-Selenocysteinyl-tRNA(Sec) + Orthophosphate (R08219, EC 2.9.1.1). Catalysed by L-seryl-tRNA(Ser) seleniumtransferase: KR75_07300, KR75_10725.
  Linoleate <=> Phosphatidylcholine. Phosphatidylcholine + H2O <=> 1-Acyl-sn-glycero-3-phosphocholine + Linoleate (R07064, EC 3.1.1.4). Catalysed by phospholipase A1/A2: KR75_09115.
  Glutaminyl-tRNA <=> L-Glutamine. ATP + L-Glutamine + tRNA(Gln) <=> AMP + Diphosphate + Glutaminyl-tRNA (R03652, EC 6.1.1.18). Catalysed by glutaminyl-tRNA synthetase: KR75_15445.
  Aminoacetone <=> Methylglyoxal. Aminoacetone + H2O + Oxygen <=> Methylglyoxal + Ammonia + Hydrogen peroxide (R02529, EC 1.4.3.21). Catalysed by primary-amine oxidase: tynA.
  Phylloquinone <=> Phylloquinol. Phylloquinone + NADH + H+ <=> Phylloquinol + NAD+ (R03816, EC 1.6.5.2). Catalysed by NAD(P)H dehydrogenase (quinone): KR75_11255; NAD(P)H dehydrogenase (quinone): KR75_17315; NAD(P)H dehydrogenase (quinone): KR75_10535.
  2',3'-Cyclic CMP <=> 3'-CMP. 2',3'-Cyclic CMP + H2O <=> 3'-CMP (R03929, EC 3.1.4.16). Catalysed by 2',3'-cyclic-nucleotide 2'-phosphodiesterase / 3'-nucleotidase: KR75_10545.
  3'-CMP <=> Cytidine. 3'-CMP + H2O <=> Cytidine + Orthophosphate (R02370, EC 3.1.3.6). Catalysed by 2',3'-cyclic-nucleotide 2'-phosphodiesterase / 3'-nucleotidase: KR75_10545; 5'/3'-nucleotidase: KR75_03160.
  3-Hydroxyisovaleryl-CoA <=> 3-Methylcrotonyl-CoA. 3-Hydroxyisovaleryl-CoA <=> 3-Methylcrotonyl-CoA + H2O (R04137, EC 4.2.1.17). Catalysed by enoyl-CoA hydratase: KR75_19700; 3-hydroxyacyl-CoA dehydrogenase / enoyl-CoA hydratase / 3-hydroxybutyryl-CoA epimerase: KR75_01160; 3-hydroxyacyl-CoA dehydrogenase / enoyl-CoA hydratase / 3-hydroxybutyryl-CoA epimerase / enoyl-CoA isomerase: KR75_09235.
  alpha-D-Galactosyl-(1->4)-beta-D-galactosyl-(1->4)-beta-D-glucosyl-(1<->1)-ceramide <=> Lactosylceramide. alpha-D-Galactosyl-(1->4)-beta-D-galactosyl-(1->4)-beta-D-glucosyl-(1<->1)-ceramide + H2O <=> D-Galactose + Lactosylceramide (R03618, EC 3.2.1.22). Catalysed by alpha-galactosidase: KR75_10060; alpha-galactosidase: KR75_08540.
  (2S,3S)-3-Hydroxy-2-methylbutanoyl-CoA <=> 2-Methylacetoacetyl-CoA. (2S,3S)-3-Hydroxy-2-methylbutanoyl-CoA + NAD+ <=> 2-Methylacetoacetyl-CoA + NADH + H+ (R04203, EC 1.1.1.35). Catalysed by 3-hydroxyacyl-CoA dehydrogenase / enoyl-CoA hydratase / 3-hydroxybutyryl-CoA epimerase: KR75_01160; 3-hydroxyacyl-CoA dehydrogenase / enoyl-CoA hydratase / 3-hydroxybutyryl-CoA epimerase / enoyl-CoA isomerase: KR75_09235.
  (2S,3S)-3-Hydroxy-2-methylbutanoyl-CoA <=> 2-Methylbut-2-enoyl-CoA. (2S,3S)-3-Hydroxy-2-methylbutanoyl-CoA <=> 2-Methylbut-2-enoyl-CoA + H2O (R04204, EC 4.2.1.17). Catalysed by enoyl-CoA hydratase: KR75_19700; 3-hydroxyacyl-CoA dehydrogenase / enoyl-CoA hydratase / 3-hydroxybutyryl-CoA epimerase: KR75_01160; 3-hydroxyacyl-CoA dehydrogenase / enoyl-CoA hydratase / 3-hydroxybutyryl-CoA epimerase / enoyl-CoA isomerase: KR75_09235.
  (1E)-4-Oxobut-1-ene-1,2,4-tricarboxylate <=> (1E,3E)-4-Hydroxybuta-1,3-diene-1,2,4-tricarboxylate (R07839, EC 5.3.2.8). Catalysed by 4-oxalomesaconate tautomerase: KR75_07865.
  4-Hydroxyphenylethanol <=> 4-Hydroxyphenylacetaldehyde. 4-Hydroxyphenylethanol + NAD+ <=> 4-Hydroxyphenylacetaldehyde + NADH + H+ (R04304, EC 1.1.1.90). Catalysed by aryl-alcohol dehydrogenase: KR75_22540.
  4-Carboxy-4-hydroxy-2-oxoadipate <=> (1E)-4-Oxobut-1-ene-1,2,4-tricarboxylate. 4-Carboxy-4-hydroxy-2-oxoadipate <=> (1E)-4-Oxobut-1-ene-1,2,4-tricarboxylate + H2O (R04478, EC 4.2.1.83). Catalysed by 4-oxalomesaconate hydratase: KR75_07875.
  3-(3-Hydroxyphenyl)propanoic acid <=> 3-(2,3-Dihydroxyphenyl)propanoate. 3-(3-Hydroxyphenyl)propanoic acid + Oxygen + NADH + H+ <=> 3-(2,3-Dihydroxyphenyl)propanoate + H2O + NAD+ (R06786, EC 1.14.13.127). Catalysed by 3-(3-hydroxy-phenyl)propionate hydroxylase: mhpA.
  Se-Methyl-L-selenocysteine <=> Methaneselenol. Se-Methyl-L-selenocysteine + H2O <=> Pyruvate + Ammonia + Methaneselenol (R09366, EC 4.4.1.1). Catalysed by cystathionine gamma-lyase: KR75_04600.
  L-Selenocysteine <=> L-Selenocystathionine. O-Phosphorylhomoserine + L-Selenocysteine <=> L-Selenocystathionine + Orthophosphate (R04944, EC 2.5.1.48). Catalysed by cystathionine gamma-synthase: KR75_08705.
  L-Selenocystathionine <=> Selenohomocysteine. L-Selenocystathionine + H2O <=> Selenohomocysteine + Ammonia + Pyruvate (R04941, EC 4.4.1.13). Catalysed by cysteine-S-conjugate beta-lyase: KR75_04675; cysteine-S-conjugate beta-lyase: KR75_19925.
  Selenohomocysteine <=> L-Selenomethionine. Selenohomocysteine + 5-Methyltetrahydropteroyltri-L-glutamate <=> L-Selenomethionine + Tetrahydropteroyltri-L-glutamate (R09365, EC 2.1.1.13, 2.1.1.14). Catalysed by 5-methyltetrahydrofolate--homocysteine methyltransferase: KR75_09525; 5-methyltetrahydropteroyltriglutamate--homocysteine methyltransferase: KR75_09160, KR75_24115.
  L-Selenomethionine <=> Methaneselenol. L-Selenomethionine + H2O <=> Methaneselenol + Ammonia + 2-Oxobutanoate (R04770, EC 4.4.1.1). Catalysed by cystathionine gamma-lyase: KR75_04600.
  L-Selenomethionine <=> Selenomethionyl-tRNA(Met). ATP + L-Selenomethionine + tRNA(Met) <=> AMP + Diphosphate + Selenomethionyl-tRNA(Met) (R04773, EC 6.1.1.10). Catalysed by methionyl-tRNA synthetase: metG (KR75_00245).
  L-Selenocysteine <=> L-Selenocystathionine. O-Succinyl-L-homoserine + L-Selenocysteine <=> L-Selenocystathionine + Succinate (R04946, EC 2.5.1.48). Catalysed by cystathionine gamma-synthase: KR75_08705.
  2',3'-Cyclic GMP <=> Guanosine 3'-phosphate. 2',3'-Cyclic GMP + H2O <=> Guanosine 3'-phosphate (R05135, EC 3.1.4.16). Catalysed by 2',3'-cyclic-nucleotide 2'-phosphodiesterase / 3'-nucleotidase: KR75_10545.
  Guanosine 3'-phosphate <=> Guanosine. Guanosine 3'-phosphate + H2O <=> Guanosine + Orthophosphate (R02148, EC 3.1.3.6). Catalysed by 2',3'-cyclic-nucleotide 2'-phosphodiesterase / 3'-nucleotidase: KR75_10545; 5'/3'-nucleotidase: KR75_03160.
  trans-3-Chloroallyl aldehyde <=> trans-3-Chloro-2-propene-1-ol. trans-3-Chloro-2-propene-1-ol + NAD+ <=> trans-3-Chloroallyl aldehyde + NADH + H+ (R05233, EC 1.1.1.1). Catalysed by alcohol dehydrogenase: KR75_08570; S-(hydroxymethyl)glutathione dehydrogenase / alcohol dehydrogenase: KR75_22575; acetaldehyde dehydrogenase / alcohol dehydrogenase: KR75_24355; alcohol dehydrogenase, propanol-preferring: KR75_22060.
  cis-3-Chloroallyl aldehyde <=> cis-3-Chloro-2-propene-1-ol. cis-3-Chloro-2-propene-1-ol + NAD+ <=> cis-3-Chloroallyl aldehyde + NADH + H+ (R05234, EC 1.1.1.1). Catalysed by alcohol dehydrogenase: KR75_08570; S-(hydroxymethyl)glutathione dehydrogenase / alcohol dehydrogenase: KR75_22575; acetaldehyde dehydrogenase / alcohol dehydrogenase: KR75_24355; alcohol dehydrogenase, propanol-preferring: KR75_22060.
  cis-2-Chloro-4-carboxymethylenebut-2-en-1,4-olide <=> 2-Chloromaleylacetate. cis-2-Chloro-4-carboxymethylenebut-2-en-1,4-olide + H2O <=> 2-Chloromaleylacetate (R05511, EC 3.1.1.45). Catalysed by carboxymethylenebutenolidase: KR75_04655, KR75_09165.
  D-Arabitol <=> D-Xylulose. D-Arabitol + NAD+ <=> D-Xylulose + NADH + H+ (R05604, EC 1.1.1.11). Catalysed by D-arabinitol 4-dehydrogenase: KR75_00180.
  D-Galactarate <=> 5-Dehydro-4-deoxy-D-glucarate. D-Galactarate <=> 5-Dehydro-4-deoxy-D-glucarate + H2O (R05608, EC 4.2.1.42). Catalysed by galactarate dehydratase: KR75_05230; L-talarate/galactarate dehydratase: KR75_22265.
  Reduced riboflavin <=> Riboflavin. Reduced riboflavin + NADP+ <=> Riboflavin + NADPH + H+ (R05707, EC 1.5.1.41). Catalysed by NAD(P)H-flavin reductase: KR75_09225.
  Cobalt-precorrin 3 <=> Cobalt-precorrin 4. Cobalt-precorrin 3 + S-Adenosyl-L-methionine <=> Cobalt-precorrin 4 + S-Adenosyl-L-homocysteine (R05809, EC 2.1.1.131). Catalysed by precorrin-3B C17-methyltransferase / cobalt-factor III methyltransferase: KR75_03540.
  D-Sorbitol <=> Sorbitol 6-phosphate. Protein N(pi)-phospho-L-histidine + D-Sorbitol <=> Protein histidine + Sorbitol 6-phosphate (R05820, EC 2.7.1.198). Catalysed by glucitol/sorbitol PTS system EIIA component: KR75_02795; glucitol/sorbitol PTS system EIIB component: srlE (KR75_02790); glucitol/sorbitol PTS system EIIC component: srlA (KR75_02785).
  Sorbitol 6-phosphate <=> Sorbose 1-phosphate. Sorbitol 6-phosphate + NADP+ <=> Sorbose 1-phosphate + NADPH + H+ (R03234, EC 1.1.1.-). Catalysed by L-sorbose 1-phosphate reductase: KR75_09540.
  Sorbitol 6-phosphate <=> D-Fructose 6-phosphate. Sorbitol 6-phosphate + NAD+ <=> D-Fructose 6-phosphate + NADH + H+ (R07133, EC 1.1.1.140). Catalysed by sorbitol-6-phosphate 2-dehydrogenase: KR75_02800, KR75_09565.
  L-Allothreonine <=> Glycine. L-Allothreonine <=> Glycine + Acetaldehyde (R06171, EC 4.1.2.48). Catalysed by threonine aldolase: KR75_16665.
  (R,R)-Tartaric acid <=> 2-Hydroxy-3-oxosuccinate. (R,R)-Tartaric acid + NAD+ <=> 2-Hydroxy-3-oxosuccinate + NADH + H+ (R06180, EC 1.1.1.93). Catalysed by tartrate dehydrogenase/decarboxylase / D-malate dehydrogenase: KR75_17245, KR75_18850.
  1-(1-Alkenyl)-sn-glycero-3-phosphoethanolamine <=> O-1-Alk-1-enyl-2-acyl-sn-glycero-3-phosphoethanolamine. O-1-Alk-1-enyl-2-acyl-sn-glycero-3-phosphoethanolamine + H2O <=> 1-(1-Alkenyl)-sn-glycero-3-phosphoethanolamine + Carboxylate (R07379, EC 3.1.1.4). Catalysed by phospholipase A1/A2: KR75_09115.
  (R)-Lipoate <=> Lipoyl-AMP. ATP + (R)-Lipoate <=> Diphosphate + Lipoyl-AMP (R07770, EC 6.3.1.20). Catalysed by lipoate---protein ligase: lplA.
  2-Fluorobenzoate <=> 2-Fluorocyclohexadiene-cis,cis-1,2-diol-1-carboxylate. 2-Fluorobenzoate + NADH + H+ + Oxygen <=> 2-Fluorocyclohexadiene-cis,cis-1,2-diol-1-carboxylate + NAD+ (R08100, EC 1.14.12.10). Catalysed by benzoate/toluate 1,2-dioxygenase subunit alpha: KR75_22160; benzoate/toluate 1,2-dioxygenase subunit beta: KR75_22155; benzoate/toluate 1,2-dioxygenase reductase component: KR75_22150.
  3-Fluorobenzoate <=> 5-Fluorocyclohexadiene-cis,cis-1,2-diol-1-carboxylate. 3-Fluorobenzoate + NADH + H+ + Oxygen <=> 5-Fluorocyclohexadiene-cis,cis-1,2-diol-1-carboxylate + NAD+ (R08109, EC 1.14.12.10). Catalysed by benzoate/toluate 1,2-dioxygenase subunit alpha: KR75_22160; benzoate/toluate 1,2-dioxygenase subunit beta: KR75_22155; benzoate/toluate 1,2-dioxygenase reductase component: KR75_22150.
  5-Fluorocyclohexadiene-cis,cis-1,2-diol-1-carboxylate <=> 4-Fluorocatechol. 5-Fluorocyclohexadiene-cis,cis-1,2-diol-1-carboxylate + NAD+ <=> 4-Fluorocatechol + NADH + CO2 + H+ (R08112, EC 1.3.1.25). Catalysed by dihydroxycyclohexadiene carboxylate dehydrogenase: benD.
  4-Fluorocatechol <=> 3-Fluoro-cis,cis-muconate. 4-Fluorocatechol + Oxygen <=> 3-Fluoro-cis,cis-muconate (R08115, EC 1.13.11.1). Catalysed by catechol 1,2-dioxygenase: KR75_22165.
  3-Fluoro-cis,cis-muconate <=> 4-Fluoromuconolactone (R08116, EC 5.5.1.1). Catalysed by muconate cycloisomerase: KR75_22175.
  4-Fluoromuconolactone <=> 2-Maleylacetate. 4-Fluoromuconolactone + H2O <=> 2-Maleylacetate + Hydrofluoric acid (R08121, EC 3.1.1.45). Catalysed by carboxymethylenebutenolidase: KR75_04655, KR75_09165.
  4-Fluorobenzoate <=> 4-Fluorocyclohexadiene-cis,cis-1,2-diol-1-carboxylate. 4-Fluorobenzoate + NADH + H+ + Oxygen <=> 4-Fluorocyclohexadiene-cis,cis-1,2-diol-1-carboxylate + NAD+ (R08110, EC 1.14.12.10). Catalysed by benzoate/toluate 1,2-dioxygenase subunit alpha: KR75_22160; benzoate/toluate 1,2-dioxygenase subunit beta: KR75_22155; benzoate/toluate 1,2-dioxygenase reductase component: KR75_22150.
  4-Fluorocyclohexadiene-cis,cis-1,2-diol-1-carboxylate <=> 4-Fluorocatechol. 4-Fluorocyclohexadiene-cis,cis-1,2-diol-1-carboxylate + NAD+ <=> 4-Fluorocatechol + NADH + CO2 + H+ (R08113, EC 1.3.1.25). Catalysed by dihydroxycyclohexadiene carboxylate dehydrogenase: benD.
  Ethanol <=> Acetaldehyde. Ethanol + Ubiquinone <=> Acetaldehyde + Ubiquinol (R09479, EC 1.1.5.5). Catalysed by alcohol dehydrogenase (quinone), cytochrome c subunit: KR75_23300.
  FADH2 <=> FAD. FADH2 + NAD+ <=> FAD + NADH + H+ (R09748, EC 1.5.1.36). Catalysed by flavin reductase (NADH): KR75_11400.
  Reduced riboflavin <=> Riboflavin. Reduced riboflavin + NAD+ <=> Riboflavin + NADH + H+ (R09750, EC 1.5.1.36, 1.5.1.41). Catalysed by flavin reductase (NADH): KR75_11400; NAD(P)H-flavin reductase: KR75_09225.
  1D-chiro-Inositol <=> 1-Keto-D-chiro-inositol. 1D-chiro-Inositol + NAD+ <=> 1-Keto-D-chiro-inositol + NADH + H+ (R09951, EC 1.1.1.369). Catalysed by myo-inositol 2-dehydrogenase / D-chiro-inositol 1-dehydrogenase: KR75_10880, KR75_14375.
  1-Keto-D-chiro-inositol <=> 2,4,6/3,5-Pentahydroxycyclohexanone (R09952, EC 5.3.99.11). Catalysed by 2-keto-myo-inositol isomerase: KR75_10850.
  Linamarin <=> Acetone cyanohydrin. Linamarin + H2O <=> Acetone cyanohydrin + beta-D-Glucose (R10040, EC 3.2.1.21). Catalysed by beta-glucosidase: KR75_00290.
  Biotin sulfoxide <=> Biotin. Biotin sulfoxide + NADPH + H+ <=> Biotin + NADP+ + H2O (R10127, EC 1.-.-.-). Catalysed by biotin/methionine sulfoxide reductase: KR75_07105, KR75_15145.
  Propane-1,2-diol <=> Hydroxyacetone. Propane-1,2-diol + NAD+ <=> Hydroxyacetone + NADH + H+ (R10717, EC 1.1.1.6). Catalysed by glycerol dehydrogenase: gldA.
  L-Allothreonine <=> L-2-Amino-3-oxobutanoic acid. L-Allothreonine + NADP+ <=> L-2-Amino-3-oxobutanoic acid + NADPH + H+ (R10851, EC 1.1.1.381). Catalysed by 3-hydroxy acid dehydrogenase / malonic semialdehyde reductase: KR75_20345.
  (S)-2-Aminobutanoate <=> 2-Oxobutanoate. (S)-2-Aminobutanoate + 2-Oxoglutarate <=> 2-Oxobutanoate + L-Glutamate (R10991, EC 2.6.1.42). Catalysed by branched-chain amino acid aminotransferase: KR75_08875.
  (S)-2-Aminobutanoate <=> gamma-L-Glutamyl-L-2-aminobutyrate. ATP + L-Glutamate + (S)-2-Aminobutanoate <=> ADP + Orthophosphate + gamma-L-Glutamyl-L-2-aminobutyrate (R10993, EC 6.3.2.2). Catalysed by glutamate---cysteine ligase: KR75_02690.
  gamma-L-Glutamyl-L-2-aminobutyrate <=> Ophthalmate. ATP + gamma-L-Glutamyl-L-2-aminobutyrate + Glycine <=> ADP + Orthophosphate + Ophthalmate (R10994, EC 6.3.2.3). Catalysed by glutathione synthase: KR75_04455.
  (R)-Lipoate <=> Enzyme N6-(lipoyl)lysine. ATP + (R)-Lipoate + [Lipoyl-carrier protein]-L-lysine <=> Protein N6-(lipoyl)lysine + AMP + Diphosphate (R11143, EC 6.3.1.20). Catalysed by lipoate---protein ligase: lplA.
  Isomaltose <=> D-Glucose. Isomaltose + H2O <=> alpha-D-Glucose + D-Glucose (R01718, EC 3.2.1.10). Catalysed by oligo-1,6-glucosidase: KR75_26445.
  Oxamate <=> Oxalate. Oxamate + H2O <=> Oxalate + Ammonia (R11617, EC 3.5.1.126). Catalysed by oxamate amidohydrolase: KR75_21560.
  H. pylori KDO2-lipid IVA <=> Stearoyl-KDO2-lipid IVA. Octadecanoyl-[acyl-carrier protein] + H. pylori KDO2-lipid IVA <=> Stearoyl-KDO2-lipid IVA + Acyl-carrier protein (R12193, EC 2.3.1.-). Catalysed by Kdo2-lipid IVA lauroyltransferase/acyltransferase: KR75_14315, KR75_17515.
  Acyl-[acyl-carrier protein] <=> Acyl phosphate. Acyl-[acyl-carrier protein] + Orthophosphate <=> Acyl phosphate + Acyl-carrier protein (R12240, EC 2.3.1.274). Catalysed by phosphate acyltransferase: KR75_17615.
  (R)-Lipoate <=> Lipoylprotein. ATP + (R)-Lipoate + Glycine cleavage system H <=> Lipoylprotein + AMP + Diphosphate (R12433, EC 6.3.1.20). Catalysed by lipoate---protein ligase: lplA.
  Dihydrolipoate <=> Dihydrolipoyl-AMP. ATP + Dihydrolipoate <=> Dihydrolipoyl-AMP + Diphosphate (R12434). Catalysed by lipoate---protein ligase: lplA.
  Daidzin <=> Daidzein. Daidzin + H2O <=> Daidzein + beta-D-Glucose (R13051, EC 3.2.1.21). Catalysed by beta-glucosidase: KR75_00290.
  Acyl-[acyl-carrier protein] + Malonyl-[acyl-carrier protein] <=> 3-Oxoacyl-[acyl-carrier protein] + CO2 + Acyl-carrier protein (R02768, EC 2.3.1.179, 2.3.1.41). Catalysed by 3-oxoacyl-[acyl-carrier-protein] synthase I: KR75_01110; 3-oxoacyl-[acyl-carrier-protein] synthase II: KR75_17640, KR75_21610.

Other genes on the map
  KR75_27675: cyd operon protein YbgT [K00424; EC 7.1.1.7]
  KR75_08235: F0F1 ATP synthase subunit A [K02108]
  KR75_08225: F0F1 ATP synthase subunit B [K02109]
  KR75_08230: ATP F0F1 synthase subunit C [K02110]
  KR75_08215: F0F1 ATP synthase subunit alpha [K02111; EC 7.1.2.2, 7.2.2.1]
  KR75_08205: F0F1 ATP synthase subunit beta [K02112; EC 7.1.2.2, 7.2.2.1]
  KR75_08220: F0F1 ATP synthase subunit delta [K02113]
  atpC (KR75_08200): F0F1 ATP synthase subunit epsilon [K02114]
  KR75_08210: F0F1 ATP synthase subunit gamma [K02115]
  KR75_13785: cytochrome o ubiquinol oxidase subunit III [K02299]
  KR75_13780: cytochrome o ubiquinol oxidase subunit IV [K02300]
  fucU (KR75_03425): L-fucose mutarotase [K02431; EC 5.1.3.29]
  KR75_15435: glucosamine-6-phosphate deaminase [K02564; EC 3.5.99.6]
  KR75_07430: lipopolysaccharide heptosyltransferase 1 [K02841; EC 2.4.99.23]
  KR75_07425: ADP-heptose--LPS heptosyltransferase [K02843; EC 2.4.99.24]
  KR75_07460: glycosyl transferase family 1 [K02844; EC 2.4.1.-]
  KR75_07455: putative lipopolysaccharide heptosyltransferase III [K02849; EC 2.4.99.25]
  KR75_12225: peptidoglycan glycosyltransferase FtsI [K03587; EC 3.4.16.4]
  KR75_25015: peptidoglycan synthase [K03587; EC 3.4.16.4]
  KR75_05625: monofunctional biosynthetic peptidoglycan transglycosylase [K03814; EC 2.4.99.28]
  KR75_17705: NADH dehydrogenase [K03885; EC 1.6.5.9]
  KR75_12615: penicillin-binding protein 1B [K05365; EC 2.4.99.28, 3.4.16.4]
  KR75_06385: carboxypeptidase/penicillin-binding protein 1A [K05366; EC 2.4.99.28, 3.4.16.4]
  KR75_01785: penicillin-binding protein 1C [K05367; EC 2.4.99.28]
  KR75_15275: penicillin-binding protein 2 [K05515; EC 3.4.16.4]
  KR75_21890: penicillin-binding protein 2 [K05515; EC 3.4.16.4]
  KR75_15260: serine-type D-Ala-D-Ala carboxypeptidase [K07258; EC 3.4.16.4]
  KR75_16320: peptidase M15 [K07258; EC 3.4.16.4]
  KR75_26090: serine-type D-Ala-D-Ala carboxypeptidase [K07258; EC 3.4.16.4]
  KR75_05500: serine-type D-Ala-D-Ala carboxypeptidase [K07259; EC 3.4.16.4, 3.4.21.-]
  KR75_05355: hypothetical protein [K24843]

Modules complete in this genome
  Valine/isoleucine biosynthesis, pyruvate => valine / 2-oxobutanoate => isoleucine (M00019)
  Serine biosynthesis, glycerate-3P => serine (M00020)
  Cysteine biosynthesis, serine => cysteine (M00021)
  Shikimate pathway, phosphoenolpyruvate + erythrose-4P => chorismate (M00022)
  Tryptophan biosynthesis, chorismate => tryptophan (M00023)
  Phenylalanine biosynthesis, chorismate => phenylpyruvate => phenylalanine (M00024)
  Tyrosine biosynthesis, chorismate => HPP => tyrosine (M00025)
  Riboflavin biosynthesis, plants and bacteria, GTP => riboflavin/FMN/FAD (M00125)
  Tetrahydrofolate biosynthesis, GTP => THF (M00126)
  Fumarate reductase, prokaryotes (M00150)
  C10-C20 isoprenoid biosynthesis, bacteria (M00364)
  Histidine biosynthesis, PRPP => histidine (M00026)
  Ornithine biosynthesis, glutamate => ornithine (M00028)
  Methionine degradation (M00035)
  Thiamine biosynthesis, prokaryotes, AIR (+ DXP/tyrosine) => TMP/TPP (M00127)
  De novo purine biosynthesis, PRPP + glutamine => IMP (M00048)
  Adenine ribonucleotide biosynthesis, IMP => ADP,ATP (M00049)
  Guanine ribonucleotide biosynthesis, IMP => GDP,GTP (M00050)
  De novo pyrimidine biosynthesis, glutamine (+ PRPP) => UMP (M00051)
  Pyrimidine ribonucleotide biosynthesis, UMP => UDP/UTP,CDP/CTP (M00052)
  Polyamine biosynthesis, arginine => ornithine => putrescine (M00134)
  Deoxyribonucleotide biosynthesis, ADP/GDP/CDP/UDP => dATP/dGTP/dCTP/dUTP (M00053)
  Methionine salvage pathway (M00034)
  beta-Oxidation, acyl-CoA synthesis (M00086)
  Polyamine biosynthesis, arginine => agmatine => putrescine => spermidine (M00133)
  GABA biosynthesis, prokaryotes, putrescine => GABA (M00136)
  KDO2-lipid A biosynthesis, Raetz pathway, LpxL-LpxM type (M00060)
  Glucuronate degradation, glucuronate => pyruvate + glyceraldehyde-3P (M00061)
  CMP-KDO biosynthesis, ribulose-5P => CMP-KDO (M00063)
  ADP-LDmanHep biosynthesis, sedoheptulose-7P => ADP-LDmanHep (M00064)
  Cytochrome bd ubiquinol oxidase (M00153)
  Cysteine biosynthesis, homocysteine + serine => cysteine (M00338)
  Histidine degradation, histidine => N-formiminoglutamate => glutamate (M00045)
  NADH:quinone oxidoreductase, prokaryotes (M00144)
  Succinate dehydrogenase, prokaryotes (M00149)
  Citrate cycle, first carbon oxidation, oxaloacetate => 2-oxoglutarate (M00010)
  Citrate cycle, second carbon oxidation, 2-oxoglutarate => oxaloacetate (M00011)
  Glyoxylate cycle (M00012)
  Glycolysis, core module involving three-carbon compounds (M00002)
  Gluconeogenesis, oxaloacetate => fructose-6P (M00003)
  Pentose phosphate pathway (Pentose phosphate cycle) (M00004)
  PRPP biosynthesis, ribose-5P => PRPP (M00005)
  Pentose phosphate pathway, oxidative phase, glucose-6P => ribulose-5P (M00006)
  Glycolysis (Embden-Meyerhof pathway), glucose => pyruvate (M00001)
  NAD biosynthesis, aspartate => quinolinate => NAD (M00115)
  Menaquinone biosynthesis, chorismate (+ polyprenyl-PP) => menaquinol (M00116)
  Ubiquinone biosynthesis, prokaryotes, chorismate (+ polyprenyl-PP) => ubiquinol (M00117)
  Glutathione biosynthesis, glutamate => glutathione (M00118)
  Pantothenate biosynthesis, valine/L-aspartate => pantothenate (M00119)
  Pentose phosphate pathway, non-oxidative phase, fructose-6P => ribose-5P (M00007)
  Entner-Doudoroff pathway, glucose-6P => glyceraldehyde-3P + pyruvate (M00008)
  Citrate cycle (TCA cycle, Krebs cycle) (M00009)
  Proline biosynthesis, glutamate => proline (M00015)
  Lysine biosynthesis, succinyl-DAP pathway, aspartate => lysine (M00016)
  Methionine biosynthesis, aspartate => homoserine => methionine (M00017)
  Threonine biosynthesis, aspartate => homoserine => threonine (M00018)
  Coenzyme A biosynthesis, pantothenate => CoA (M00120)
  Heme biosynthesis, plants and bacteria, glutamate => heme (M00121)
  Cobalamin biosynthesis, cobyrinate a,c-diamide => cobalamin (M00122)
  Biotin biosynthesis, pimeloyl-ACP/CoA => biotin (M00123)
  Pyridoxal phosphate biosynthesis, erythrose-4P => pyridoxal-P (M00124)
  C5 isoprenoid biosynthesis, non-mevalonate pathway (M00096)
  Assimilatory sulfate reduction, sulfate => H2S (M00176)
  Homoprotocatechuate degradation, homoprotocatechuate => 2-oxohept-3-enedioate (M00533)
  Trans-cinnamate degradation, trans-cinnamate => acetyl-CoA (M00545)
  UDP-Glc biosynthesis, Glc => UDP-Glc (M00549)
  Ascorbate degradation, ascorbate => D-xylulose-5P (M00550)
  Galactonate degradation, De Ley-Doudoroff pathway, galactonate => glycerate-3P (M00552)
  Betaine biosynthesis, choline => betaine (M00555)
  Glycine cleavage system (M00621)
  Galactose degradation, Leloir pathway, galactose => alpha-D-glucose-1P (M00632)
  Und-P-alpha-L-Ara4N biosynthesis, UDP-Glc => UDP-L-Ara4FN => Und-P-alpha-L-Ara4N (M00761)
  Cytochrome o ubiquinol oxidase (M00417)
  Assimilatory nitrate reduction, nitrate => ammonia (M00531)
  UDP-Gal biosynthesis, Gal => UDP-Gal (M00554)
  Dissimilatory nitrate reduction, nitrate => ammonia (M00530)
  Benzoate degradation, benzoate => catechol / methylbenzoate => methylcatechol (M00551)
  Catechol ortho-cleavage, catechol => 3-oxoadipate (M00568)
  Isoleucine biosynthesis, threonine => 2-oxobutanoate => isoleucine (M00570)
  Pimeloyl-ACP biosynthesis, BioC-BioH pathway, malonyl-ACP => pimeloyl-ACP (M00572)
  Galacturonate degradation, bacteria, galacturonate => pyruvate + glyceraldehyde-3P (M00631)
  F-type ATPase, prokaryotes and chloroplasts (M00157)
  Phosphate acetyltransferase-acetate kinase pathway, acetyl-CoA => acetate (M00579)
  Leucine biosynthesis, 2-oxoisovalerate => 2-oxoisocaproate (M00432)
  Fatty acid biosynthesis, initiation (M00082)
  Fatty acid biosynthesis, elongation (M00083)
  CAM (Crassulacean acid metabolism), dark (M00168)
  Pyruvate oxidation, pyruvate => acetyl-CoA (M00307)
  beta-Oxidation (M00087)
  Phosphatidylethanolamine (PE) biosynthesis, PA => PS => PE (M00093)
  Nitrogen fixation, nitrogen => ammonia (M00175)
  Arginine biosynthesis, ornithine => arginine (M00844)
  Siroheme biosynthesis, glutamyl-tRNA => siroheme (M00846)
  Glycogen degradation, glycogen => glucose-6P (M00855)
  dTDP-L-Rha biosynthesis, Glc-1P => dTDP-L-Rha (M00793)
  Glycogen biosynthesis, glucose-1P => glycogen/starch (M00854)
  Arginine succinyltransferase pathway, arginine => glutamate (M00879)
  Lipoic acid biosynthesis, plants and bacteria, octanoyl-ACP => dihydrolipoyl-E2/H (M00881)
  Molybdenum cofactor biosynthesis, GTP => molybdenum cofactor (M00880)
  Phenylacetate degradation, phenylaxetate => acetyl-CoA/succinyl-CoA (M00878)
  Pyrimidine deoxyribonucleotide biosynthesis, UDP => dTTP (M00938)
  Pyrimidine degradation, uracil => 3-hydroxypropanoate (M00939)
  Hydroxyproline degradation, trans-4-hydroxy-L-proline => 2-oxoglutarate (M00948)
  Proline degradation, proline => glutamate (M00970)
  Lysine degradation, bacteria, L-lysine => succinate (M00956)
  UDP-GlcNAc biosynthesis, prokaryotes, Fru-6P => UDP-GlcNAc (M00909)
  Thiamine salvage pathway, HMP/HET => TMP (M00899)
  Ubiquinone biosynthesis, O2-independent, prokaryotes, chorismate (+ polyprenyl-PP) => ubiquinol (M00989)
  UDP-MurNAc biosynthesis, Fru-6P => UDP-MurNAc (M00995)
  PreQ1 biosynthesis, GTP => 7-Aminomethyl-7-deazaguanine (M00988)
  UDP-GlcA/GalA biosynthesis, UDP-Glc => UDP-GlcA => UDP-GalA (M00999)
  UDP-ManNAcA biosynthesis, UDP-GlcNAc => UDP-ManNAcA (M01014)
  dTDP-D-Fuc4NAc biosynthesis, Glc-1P => dTDP-D-Fuc4NAc (M01025)
  GDP-Man biosynthesis, Fru-6P => GDP-Man (M01000)

Related pathways
  Glycolysis / Gluconeogenesis; Citrate cycle (TCA cycle); Pentose phosphate pathway; Pentose and glucuronate interconversions; Fructose and mannose metabolism; Galactose metabolism; Ascorbate and aldarate metabolism; Fatty acid biosynthesis; Fatty acid degradation; Ubiquinone and other terpenoid-quinone biosynthesis; Oxidative phosphorylation; Arginine biosynthesis; Purine metabolism; Pyrimidine metabolism; Alanine, aspartate and glutamate metabolism; Glycine, serine and threonine metabolism; Monobactam biosynthesis; Cysteine and methionine metabolism; Valine, leucine and isoleucine degradation; Valine, leucine and isoleucine biosynthesis; Lysine biosynthesis; Lysine degradation; Arginine and proline metabolism; Carbapenem biosynthesis; Histidine metabolism; Tyrosine metabolism; Phenylalanine metabolism; Chlorocyclohexane and chlorobenzene degradation; Benzoate degradation; Fluorobenzoate degradation; Tryptophan metabolism; Phenylalanine, tyrosine and tryptophan biosynthesis; Novobiocin biosynthesis; beta-Alanine metabolism; Taurine and hypotaurine metabolism; Phosphonate and phosphinate metabolism; Selenocompound metabolism; Cyanoamino acid metabolism; D-Amino acid metabolism; Glutathione metabolism; Starch and sucrose metabolism; Other glycan degradation; Amino sugar and nucleotide sugar metabolism; Streptomycin biosynthesis; Polyketide sugar unit biosynthesis; Acarbose and validamycin biosynthesis; Lipopolysaccharide biosynthesis; O-Antigen nucleotide sugar biosynthesis; O-Antigen repeat unit biosynthesis; Exopolysaccharide biosynthesis; Peptidoglycan biosynthesis; Teichoic acid biosynthesis; Glycerolipid metabolism; Inositol phosphate metabolism; Glycerophospholipid metabolism; Ether lipid metabolism; alpha-Linolenic acid metabolism; Sphingolipid metabolism; Pyruvate metabolism; Dioxin degradation; Xylene degradation; Toluene degradation; Chloroalkane and chloroalkene degradation; Naphthalene degradation; Aminobenzoate degradation; Glyoxylate and dicarboxylate metabolism; Nitrotoluene degradation; Propanoate metabolism; Styrene degradation; Butanoate metabolism; C5-Branched dibasic acid metabolism; One carbon pool by folate; Methane metabolism; Carbon fixation by Calvin cycle; Other carbon fixation pathways; Thiamine metabolism; Riboflavin metabolism; Vitamin B6 metabolism; Nicotinate and nicotinamide metabolism; Pantothenate and CoA biosynthesis; Biotin metabolism; Lipoic acid metabolism; Folate biosynthesis; Atrazine degradation; Porphyrin metabolism; Terpenoid backbone biosynthesis; Pinene, camphor and geraniol degradation; Nitrogen metabolism; Sulfur metabolism; Caprolactam degradation; Degradation of flavonoids; Biosynthesis of various plant secondary metabolites; Biosynthesis of unsaturated fatty acids; Biosynthesis of siderophore group nonribosomal peptides
